Transport, mitochondrial in Homo sapiens
Subsystem of reconA (resendislab/Modeling_Heterogeneity_Cancer_Metabolism_MICOM), a genome-scale metabolic model of Homo sapiens. It holds 83 reactions and 10 genes.

reaction | equation | compartment | EC | gene rule | PMID
Biosynthesis of steroids Enzyme catalyzed | 4alpha-methylzymosterol + S-adenosyl-L-homocysteine + H+ <=> zymosterol + S-adenosyl-L-methionine | endoplasmic reticulum | - | - | 11108725
3-amino-isobutyrate transport, mitochondrial | (S)-3-aminoisobutyric acid [mitochondrion] => (S)-3-aminoisobutyric acid [cytoplasm] | several | - | - | -
4-aminobutanoate mitochondrial transport via diffusion | gamma-aminobutyric acid [cytoplasm] <=> gamma-aminobutyric acid [mitochondrion] | several | - | - | 10407778
acetate mitochondrial transport via proton symport | H+ [cytoplasm] + acetate [cytoplasm] <=> H+ [mitochondrion] + acetate [mitochondrion] | several | - | - | 10198029, 15755952
Beta-alanine reversible mitochondrial transport (diffusion) | beta-alanine [cytoplasm] <=> beta-alanine [mitochondrion] | several | - | - | 15304357
choline transport via diffusion (cytosol to mitochondria) | choline [cytoplasm] <=> choline [mitochondrion] | several | - | - | 10984
CO2 transport (diffusion), mitochondrial | CO2 [cytoplasm] <=> CO2 [mitochondrion] | several | - | - | 3081508
deoyguanosine transport in mitochondria | 2'-deoxyguanosine [cytoplasm] <=> 2'-deoxyguanosine [mitochondrion] | several | - | - | 3696164
dihydrofolate reversible mitochondrial transport | dihydrofolate(2-) [cytoplasm] <=> dihydrofolate(2-) [mitochondrion] | several | - | - | 11375437
dUTP transport via dTDP antiport | dTDP(3-) [mitochondrion] + dUTP [cytoplasm] => dTDP(3-) [cytoplasm] + dUTP [mitochondrion] | several | - | SLC25A19 [HGNC:14409] | 11226231
dUTP transport via dADP antiport | dADP(3-) [mitochondrion] + dUTP [cytoplasm] => dADP(3-) [cytoplasm] + dUTP [mitochondrion] | several | - | SLC25A19 [HGNC:14409] | 11226231
fumarate transport, mitochondrial | phosphate [mitochondrion] + fumarate(2-) [cytoplasm] <=> phosphate [cytoplasm] + fumarate(2-) [mitochondrion] | several | - | SLC25A10 [HGNC:10980] | 14598172, 3587497
Mitochondrial Carrier (MC) TCDB:2.A.29.2.2 | fumarate(2-) [cytoplasm] + succinate(2-) [mitochondrion] <=> succinate(2-) [cytoplasm] + fumarate(2-) [mitochondrion] | several | - | - | 10585886, 14598172, 17173541, 18406340, 4424886, 4441366, 5099217, 8329439
Mitochondrial Carrier (MC) TCDB:2.A.29.2.2 | fumarate(2-) [cytoplasm] + (S)-malate(2-) [mitochondrion] <=> (S)-malate(2-) [cytoplasm] + fumarate(2-) [mitochondrion] | several | - | - | 10585886, 14598172, 17173541, 18406340, 4424886, 4441366, 5099217, 8329439
citrate transport, mitochondrial | citrate(3-) [cytoplasm] + (S)-malate(2-) [mitochondrion] <=> citrate(3-) [mitochondrion] + (S)-malate(2-) [cytoplasm] | several | - | SLC25A1 [HGNC:10979] | 14598172
Mitochondrial Carrier (MC) TCDB:2.A.29.7.2 | citrate(3-) [cytoplasm] + succinate(2-) [mitochondrion] <=> citrate(3-) [mitochondrion] + succinate(2-) [cytoplasm] | several | - | SLC25A1 [HGNC:10979] | 14598172, 16919238, 17173541, 18406340, 8132483
Mitochondrial Carrier (MC) TCDB:2.A.29.7.2 | 2-oxoglutarate(2-) [cytoplasm] + citrate(3-) [mitochondrion] <=> 2-oxoglutarate(2-) [mitochondrion] + citrate(3-) [cytoplasm] | several | - | SLC25A1 [HGNC:10979] | 14598172, 16919238, 17173541, 18406340, 8132483
Mitochondrial Carrier (MC) TCDB:2.A.29.2.2 | 2-oxoglutarate(2-) [cytoplasm] + succinate(2-) [mitochondrion] <=> 2-oxoglutarate(2-) [mitochondrion] + succinate(2-) [cytoplasm] | several | - | - | 10585886, 14598172, 17173541, 18406340, 4424886, 4441366, 5099217, 8329439
succinate transport, mitochondrial | phosphate [mitochondrion] + succinate(2-) [cytoplasm] <=> phosphate [cytoplasm] + succinate(2-) [mitochondrion] | several | - | SLC25A10 [HGNC:10980] | 14598172
Mitochondrial Carrier (MC) TCDB:2.A.29.7.2 | isocitrate(3-) [mitochondrion] + succinate(2-) [cytoplasm] <=> isocitrate(3-) [cytoplasm] + succinate(2-) [mitochondrion] | several | - | SLC25A1 [HGNC:10979] | 14598172, 16919238, 17173541, 18406340, 8132483
Mitochondrial Carrier (MC) TCDB:2.A.29.7.2 | isocitrate(3-) [mitochondrion] + (S)-malate(2-) [cytoplasm] <=> isocitrate(3-) [cytoplasm] + (S)-malate(2-) [mitochondrion] | several | - | SLC25A1 [HGNC:10979] | 14598172, 16919238, 17173541, 18406340, 8132483
malate transport, mitochondrial | phosphate [mitochondrion] + (S)-malate(2-) [cytoplasm] <=> phosphate [cytoplasm] + (S)-malate(2-) [mitochondrion] | several | - | SLC25A10 [HGNC:10980] | 14598172
Mitochondrial Carrier (MC) TCDB:2.A.29.7.2 | citrate(3-) [mitochondrion] + oxalate(2-) [cytoplasm] <=> citrate(3-) [cytoplasm] + oxalate(2-) [mitochondrion] | several | - | SLC25A1 [HGNC:10979] | 14598172, 16919238, 17173541, 18406340, 8132483
Mitochondrial Carrier (MC) TCDB:2.A.29.2.7 | phosphate [mitochondrion] + oxalate(2-) [cytoplasm] <=> phosphate [cytoplasm] + oxalate(2-) [mitochondrion] | several | - | SLC25A10 [HGNC:10980] | 10585886, 14598172, 4424886, 4441366, 5099217, 8329439
glyoxylate transport, mitochondrial | glyoxylate [cytoplasm] <=> glyoxylate [mitochondrion] | several | - | - | 15240345
Glycine betaine transport via diffusion (mitochondria to cytosol) | glycine betaine [mitochondrion] <=> glycine betaine [cytoplasm] | several | - | - | 8443213
glycine passive transport to mitochondria | glycine [cytoplasm] <=> glycine [mitochondrion] | several | - | - | 7388024
hydrogen peroxide mitochondrial transport | hydrogen peroxide [cytoplasm] => hydrogen peroxide [mitochondrion] | several | - | - | 2989289
H2O transport, mitochondrial | H2O [cytoplasm] <=> H2O [mitochondrion] | several | - | AQP8 [HGNC:642] | 15749715
Hydroxymethylglutaryl-CoA reversible mitochondrial transport | (3S)-3-hydroxy-3-methylglutaryl-CoA [cytoplasm] <=> (3S)-3-hydroxy-3-methylglutaryl-CoA [mitochondrion] | several | - | - | 14713247
O2 transport (diffusion) | dioxygen [cytoplasm] <=> dioxygen [mitochondrion] | several | - | - | 2551143
octanoyl(n-C8:0)-CoA transport | octanoyl-CoA(4-) [cytoplasm] => octanoyl-CoA(4-) [mitochondrion] | several | - | - | -
phosphatidylethanolamine scramblase | phosphatidylethanolamine [cytoplasm] <=> phosphatidylethanolamine [mitochondrion] | several | - | - | -
L-proline transport, mitochondrial | L-proline [cytoplasm] <=> L-proline [mitochondrion] | several | - | - | -
Facilitated diffusion | L-glutamate(1-) [mitochondrion] + L-proline [cytoplasm] <=> L-glutamate(1-) [cytoplasm] + L-proline [mitochondrion] | several | - | - | 11004451, 8898903
5,6,7,8-Tetrahydrofolate transport, diffusion, mitochondrial | (6S)-5,6,7,8-tetrahydrofolate(2-) [cytoplasm] <=> (6S)-5,6,7,8-tetrahydrofolate(2-) [mitochondrion] | several | - | - | 11375437
Valine reversible mitochondrial transport | L-valine [cytoplasm] <=> L-valine [mitochondrion] | several | - | - | 11004451
Mitochondrial Carrier (MC) TCDB:2.A.29.21.1 | GTP(4-) [cytoplasm] + GDP(3-) [mitochondrion] <=> GDP(3-) [cytoplasm] + GTP(4-) [mitochondrion] | several | - | SLC25A6 [HGNC:10992] | 11078702
Free diffusion | ammonium [cytoplasm] <=> ammonium [mitochondrion] | several | - | - | 3888072
Free diffusion | Acetone [mitochondrion] <=> Acetone [extracellular space] | several | - | - | 4358819
Free diffusion | hydrogencarbonate [cytoplasm] <=> hydrogencarbonate [mitochondrion] | several | - | - | 911815
Facilitated diffusion | dGMP(2-) [mitochondrion] => dGMP(2-) [cytoplasm] | several | - | - | 14770309, 14770310
Facilitated diffusion | folic acid [cytoplasm] => folic acid [mitochondrion] | several | - | - | 14739191, 14977409, 14998787, 16109384, 16171773, 16750224
Facilitated diffusion | (R)-carnitine [cytoplasm] + C20:4 carnitine [peroxisome] => C20:4 carnitine [cytoplasm] + (R)-carnitine [peroxisome] | several | - | - | 14598172, 1735445, 18406340, 1988962, 2351134, 2355017, 6361812, 7892212, 8132483
Facilitated diffusion | dTMP(2-) [cytoplasm] <=> dTMP(2-) [mitochondrion] | several | - | - | 17124168
Postulated transport reaction | propionyl-CoA(4-) [cytoplasm] <=> propionyl-CoA(4-) [mitochondrion] | several | 6.2.1.3 | - | 8584017
Transport reaction | L-alanine [cytoplasm] => L-alanine [mitochondrion] | several | - | - | 12930836, 16288981, 911815
Active transport | pyruvate [mitochondrion] + acetoacetate [cytoplasm] <=> pyruvate [cytoplasm] + acetoacetate [mitochondrion] | several | 1.3.1.27 | - | -
transport of 3aib_D into mitochondria | (R)-3-aminoisobutyric acid [cytoplasm] <=> (R)-3-aminoisobutyric acid [mitochondrion] | several | - | - | -
transport of dATP into mitochondria | dATP(4-) [cytoplasm] => dATP(4-) [mitochondrion] | several | - | - | 16816105
transport of dCTP into mitochondria | dCTP [cytoplasm] => dCTP [mitochondrion] | several | - | - | 16816105
transport of dGTP into mitochondria | dGTP [cytoplasm] => dGTP [mitochondrion] | several | - | - | 16816105
transport of DHAP into cytosol | glycerone phosphate(2-) [mitochondrion] => glycerone phosphate(2-) [cytoplasm] | several | - | - | -
transport of dTTP into mitochondria | dTTP(4-) [cytoplasm] => dTTP(4-) [mitochondrion] | several | - | - | 16816105
glycerol-3-phopshate transport, cytoplasm | sn-glycerol 3-phosphate(2-) [mitochondrion] <=> sn-glycerol 3-phosphate(2-) [cytoplasm] | several | - | - | -
diphopshate transporter, mitochondrial | diphosphate(3-) [cytoplasm] <=> diphosphate(3-) [mitochondrion] | several | - | - | -
ADP/ATP transporter, mitochondrial | ADP(3-) [cytoplasm] + ATP(4-) [mitochondrion] => ATP(4-) [cytoplasm] + ADP(3-) [mitochondrion] | several | 2.7.4.6 | SLC25A4 [HGNC:10990] or SLC25A5 [HGNC:10991] or SLC25A6 [HGNC:10992] | 14598172
phosphatidylserine flippase | H2O [cytoplasm] + ATP(4-) [cytoplasm] + phosphatidyl-L-serine(1-) [cytoplasm] => ADP(3-) [cytoplasm] + H+ [cytoplasm] + phosphate [cytoplasm] + phosphatidyl-L-serine(1-) [mitochondrion] | several | - | ATP8A1 [HGNC:13531] or ATP10A [HGNC:13542] | 10856717, 10198212, 11353404
dCDP transport via dTDP antiport | dCDP(3-) [cytoplasm] + dTDP(3-) [mitochondrion] => dCDP(3-) [mitochondrion] + dTDP(3-) [cytoplasm] | several | - | - | 11226231
dUTP transport via dCDP antiport | dCDP(3-) [mitochondrion] + dUTP [cytoplasm] => dCDP(3-) [cytoplasm] + dUTP [mitochondrion] | several | - | SLC25A19 [HGNC:14409] | 11226231
dCDP transport via dADP antiport | dCDP(3-) [cytoplasm] + dADP(3-) [mitochondrion] => dADP(3-) [cytoplasm] + dCDP(3-) [mitochondrion] | several | - | - | 11226231
dGDP transport via dTDP antiport | dGDP(2-) [cytoplasm] + dTDP(3-) [mitochondrion] => dGDP(2-) [mitochondrion] + dTDP(3-) [cytoplasm] | several | - | - | 11226231
dUTP transport via dGDP antiport | dGDP(2-) [mitochondrion] + dUTP [cytoplasm] => dGDP(2-) [cytoplasm] + dUTP [mitochondrion] | several | - | SLC25A19 [HGNC:14409] | 11226231
dGDP transport via dADP antiport | dGDP(2-) [cytoplasm] + dADP(3-) [mitochondrion] => dADP(3-) [cytoplasm] + dGDP(2-) [mitochondrion] | several | - | - | 11226231
Mitochondrial Carrier (MC) TCDB:2.A.29.19.1 | ornithine [mitochondrion] + L-citrulline [cytoplasm] <=> ornithine [cytoplasm] + L-citrulline [mitochondrion] | several | - | SLC25A2 [HGNC:22921] | 14770309, 14770310
Mitochondrial Carrier (MC) TCDB:2.A.29.19.1 | H+ [cytoplasm] + L-lysinium(1+) [cytoplasm] + L-citrulline [mitochondrion] => H+ [mitochondrion] + L-lysinium(1+) [mitochondrion] + L-citrulline [cytoplasm] | several | - | SLC25A2 [HGNC:22921] | 14598172
Mitochondrial Carrier (MC) TCDB:2.A.29.19.1 | H+ [cytoplasm] + L-lysinium(1+) [mitochondrion] + L-citrulline [cytoplasm] => H+ [mitochondrion] + L-lysinium(1+) [cytoplasm] + L-citrulline [mitochondrion] | several | - | SLC25A2 [HGNC:22921] | 14598172
Mitochondrial Carrier (MC) TCDB:2.A.29.19.1 | H+ [cytoplasm] + L-argininium(1+) [cytoplasm] + L-citrulline [mitochondrion] => H+ [mitochondrion] + L-argininium(1+) [mitochondrion] + L-citrulline [cytoplasm] | several | - | SLC25A2 [HGNC:22921] | 14598172
Mitochondrial Carrier (MC) TCDB:2.A.29.19.1 | H+ [cytoplasm] + L-lysinium(1+) [cytoplasm] + L-argininium(1+) [mitochondrion] => H+ [mitochondrion] + L-lysinium(1+) [mitochondrion] + L-argininium(1+) [cytoplasm] | several | - | SLC25A2 [HGNC:22921] | 14598172
Mitochondrial Carrier (MC) TCDB:2.A.29.19.1 | H+ [cytoplasm] + L-lysinium(1+) [mitochondrion] + L-argininium(1+) [cytoplasm] => H+ [mitochondrion] + L-lysinium(1+) [cytoplasm] + L-argininium(1+) [mitochondrion] | several | - | SLC25A2 [HGNC:22921] | 14598172
Mitochondrial Carrier (MC) TCDB:2.A.29.19.1 | H+ [cytoplasm] + ornithine [cytoplasm] + L-argininium(1+) [mitochondrion] => H+ [mitochondrion] + L-argininium(1+) [cytoplasm] + ornithine [mitochondrion] | several | - | SLC25A2 [HGNC:22921] | 14598172
Mitochondrial Carrier (MC) TCDB:2.A.29.19.1 | H+ [cytoplasm] + L-argininium(1+) [cytoplasm] + ornithine [mitochondrion] => H+ [mitochondrion] + ornithine [cytoplasm] + L-argininium(1+) [mitochondrion] | several | - | SLC25A2 [HGNC:22921] | 14598172
Mitochondrial Carrier (MC) TCDB:2.A.29.19.1 | H+ [cytoplasm] + L-argininium(1+) [mitochondrion] + L-histidine [cytoplasm] => H+ [mitochondrion] + L-argininium(1+) [cytoplasm] + L-histidine [mitochondrion] | several | - | SLC25A2 [HGNC:22921] | 14598172
Mitochondrial Carrier (MC) TCDB:2.A.29.19.1 | H+ [cytoplasm] + L-argininium(1+) [cytoplasm] + L-histidine [mitochondrion] => H+ [mitochondrion] + L-argininium(1+) [mitochondrion] + L-histidine [cytoplasm] | several | - | SLC25A2 [HGNC:22921] | 14598172
Mitochondrial Carrier (MC) TCDB:2.A.29.19.1 | H+ [cytoplasm] + L-argininium(1+) [mitochondrion] + L-citrulline [cytoplasm] => H+ [mitochondrion] + L-argininium(1+) [cytoplasm] + L-citrulline [mitochondrion] | several | - | SLC25A2 [HGNC:22921] | 14598172
Mitochondrial Carrier (MC) TCDB:2.A.29.19.1 | H+ [cytoplasm] + L-histidine [cytoplasm] => H+ [mitochondrion] + L-histidine [mitochondrion] | several | 4.2.1.1 | SLC25A2 [HGNC:22921] | 10938543, 11493685, 12713833, 12747791, 14640555, 17259996, 17504134, 17826101, 7011879, 7672338
Mitochondrial Carrier (MC) TCDB:2.A.29.19.1 | H+ [cytoplasm] + L-lysinium(1+) [cytoplasm] + L-histidine [mitochondrion] => H+ [mitochondrion] + L-lysinium(1+) [mitochondrion] + L-histidine [cytoplasm] | several | - | SLC25A2 [HGNC:22921] | 14598172
Mitochondrial Carrier (MC) TCDB:2.A.29.19.1 | H+ [cytoplasm] + ornithine [mitochondrion] + L-histidine [cytoplasm] => H+ [mitochondrion] + ornithine [cytoplasm] + L-histidine [mitochondrion] | several | - | SLC25A2 [HGNC:22921] | 14598172
Mitochondrial Carrier (MC) TCDB:2.A.29.19.1 | H+ [cytoplasm] + ornithine [cytoplasm] + L-histidine [mitochondrion] => H+ [mitochondrion] + ornithine [mitochondrion] + L-histidine [cytoplasm] | several | - | SLC25A2 [HGNC:22921] | 14598172
Mitochondrial Carrier (MC) TCDB:2.A.29.19.1 | H+ [cytoplasm] + L-lysinium(1+) [cytoplasm] + ornithine [mitochondrion] => H+ [mitochondrion] + ornithine [cytoplasm] + L-lysinium(1+) [mitochondrion] | several | - | SLC25A2 [HGNC:22921] | 14598172
Mitochondrial Carrier (MC) TCDB:2.A.29.19.1 | H+ [cytoplasm] + ornithine [cytoplasm] + L-lysinium(1+) [mitochondrion] => H+ [mitochondrion] + L-lysinium(1+) [cytoplasm] + ornithine [mitochondrion] | several | - | SLC25A2 [HGNC:22921] | 14598172
Transport reaction | H+ [cytoplasm] + L-phenylalanine [cytoplasm] => H+ [mitochondrion] + L-phenylalanine [mitochondrion] | several | - | - | 17603022, 6240978, 7876265
Transport reaction | H+ [cytoplasm] + L-phenylalanine [mitochondrion] => H+ [mitochondrion] + L-phenylalanine [cytoplasm] | several | - | - | 17603022, 6240978, 7876265